Glycine and Serine Metabolism in Achromobacter xylosoxidans
Subsystem of Achromobacter xylosoxidans GCA_022488515.1 (cristalzucsd/Achromobacter_xylosoxidans), a genome-scale metabolic model of Achromobacter xylosoxidans. It holds 18 reactions and 31 genes.
The model file names no subsystems; reactions are grouped by the subsystem or pathway that their identifiers have in BiGG, VMH, KEGG or MetaCyc, so a group may be only a fragment of its pathway.

- L-Threonine + NAD+ -> H+ + L-2-Amino-3-oxobutanoate + NADH in the cytoplasm. L-threonine dehydrogenase (EC 1.1.1.103), encoded by G_MCH4575111__46__1.
- Acetyl-CoA + Glycine <-> L-2-Amino-3-oxobutanoate + CoA in the cytoplasm. Glycine C-acetyltransferase (EC 2.3.1.29, 2.3.1.37), encoded by G_MCH4577373__46__1.
- ATP + (R)-Glycerate -> D-Glycerate 2-phosphate + H+ + ADP in the cytoplasm. Glycerate kinase (EC 2.7.1.31, 2.7.1.165), encoded by G_MCH4573999__46__1.
- NAD+ + (S)-2-Hydroxyglutarate <-> 2-Oxoglutarate + H+ + NADH in the cytoplasm. (S)-alpha-hydroxyglutarate dehydrogenase (EC 1.1.1.272, 1.1.1.399), encoded by G_MCH4575030__46__1.
- NAD+ + (R)-2-Hydroxyglutarate <-> 2-Oxoglutarate + H+ + NADH in the cytoplasm. (R)-alpha-hydroxyglutarate dehydrogenase, encoded by G_MCH4575030__46__1.
- H2O + O-Phospho-L-serine -> L-Serine + Phosphate in the periplasm. Phospho-L-serine phosphatase (periplasmic) (EC 3.1.3.3), encoded by G_MCH4575521__46__1 or G_MCH4572466__46__1 or G_MCH4577095__46__1.
- O2 + N-Methyltryptophan + H2O -> Formaldehyde + L-Tryptophan + Hydrogen peroxide in the cytoplasm. N-methyltryptophan oxidase (EC 1.5.3.2), encoded by G_MCH4575838__46__1 or G_MCH4577461__46__1 or G_MCH4576924__46__1 or G_MCH4574391__46__1.
- 3-Phospho-D-glycerate + NAD+ -> H+ + NADH + 3-Phosphohydroxypyruvate in the cytoplasm. Phosphoglycerate dehydrogenase (EC 1.1.1.95), encoded by G_MCH4577922__46__1 or G_MCH4575088__46__1 or G_MCH4576133__46__1 or G_MCH4575030__46__1 or G_MCH4575442__46__1 or G_MCH4576707__46__1 or G_MCH4577317__46__1 or G_MCH4575601__46__1 or G_MCH4571703__46__1 or G_MCH4573263__46__1.
- L-Glutamate + 3-Phosphohydroxypyruvate -> 2-Oxoglutarate + O-Phospho-L-serine in the cytoplasm. Phosphoserine transaminase (EC 2.6.1.52), encoded by G_MCH4575421__46__1.
- O-Phospho-L-serine + H2O -> L-Serine + Phosphate in the cytoplasm. Phosphoserine phosphatase (L-serine) (EC 3.1.3.3), encoded by G_MCH4575521__46__1 or G_MCH4572466__46__1 or G_MCH4577095__46__1.
- L-Serine -> Ammonium + Pyruvate in the cytoplasm. L-serine deaminase (EC 4.3.1.15, 4.3.1.19, 4.3.1.17), encoded by G_MCH4572529__46__1 or G_MCH4577702__46__1.
- L-Serine + 5,6,7,8-Tetrahydrofolate <-> 5,10-Methylenetetrahydrofolate + H2O + Glycine in the cytoplasm. Glycine hydroxymethyltransferase, reversible (EC 2.1.2.1), encoded by G_MCH4571412__46__1 or G_MCH4571412__46__1.
- 4-Hydroxy-L-threonine <-> Glycine + Glycolaldehyde in the cytoplasm. 4-hydroxy-L-threonine aldolase, encoded by G_MCH4576084__46__1.
- L-Serine + NADP+ <-> H+ + 2-Aminomalonate semialdehyde + NADPH in the cytoplasm. L-serine dehydrogenase (EC 1.1.1.276), encoded by G_MCH4574965__46__1.
- NADP+ + D-Serine <-> H+ + 2-Aminomalonate semialdehyde + NADPH in the cytoplasm. D-serine dehydrogenase, encoded by G_MCH4574683__46__1.
- D-Serine -> Ammonium + Pyruvate in the cytoplasm. D-serine deaminase (EC 4.3.1.18), encoded by G_MCH4572562__46__1.
- O2 + (S)-2-Hydroxyglutarate -> 2-Oxoglutarate + Hydrogen peroxide in the cytoplasm. S-2-hydroxyglutarate oxidase, encoded by G_MCH4575394__46__1.
- O2 + H2O + Sarcosine -> Formaldehyde + Glycine + Hydrogen peroxide in the cytoplasm. Sarcosine oxidase (EC 1.5.3.1), encoded by G_MCH4575837__46__1 or G_MCH4577460__46__1.